Cardiolipin Biosynthesis CL(18:1(9Z)/22:5(7Z,10Z,13Z,16Z,19Z)/22:6(4Z,7Z,10Z,13Z,16Z,19Z)/20:4(5Z,8Z,11Z,14Z)) (SMP0293732)

Organism: Mus musculus
Category: Metabolite Pathway / Metabolic

Description
Cardiolipin (CL) is an important component of the inner mitochondrial membrane where it constitutes about 20% of the total lipid composition. It is essential for the optimal function of numerous enzymes that are involved in mitochondrial energy metabolism (Wikipedia). Cardiolipin biosynthesis occurs mainly in the mitochondria, but there also exists an alternative synthesis route for CDP-diacylglycerol that takes place in the endoplasmic reticulum. This second route may supplement this pathway. All membrane-localized enzymes are coloured dark green in the image. First, dihydroxyacetone phosphate (or glycerone phosphate) from glycolysis is used by the cytosolic enzyme glycerol-3-phosphate dehydrogenase [NAD(+)] to synthesize sn-glycerol 3-phosphate. Second, the mitochondrial outer membrane enzyme glycerol-3-phosphate acyltransferase esterifies an acyl-group to the sn-1 position of sn-glycerol 3-phosphate to form 1-acyl-sn-glycerol 3-phosphate (lysophosphatidic acid or LPA). Third, the enzyme 1-acyl-sn-glycerol-3-phosphate acyltransferase converts LPA into phosphatidic acid (PA or 1,2-diacyl-sn-glycerol 3-phosphate) by esterifying an acyl-group to the sn-2 position of the glycerol backbone. PA is then transferred to the inner mitochondrial membrane to continue cardiolipin synthesis. Fourth, magnesium-dependent phosphatidate cytidylyltransferase catalyzes the conversion of PA into CDP-diacylglycerol. Fifth, CDP-diacylglycerol--glycerol-3-phosphate 3-phosphatidyltransferase synthesizes phosphatidylglycerophosphate (PGP). Sixth, phosphatidylglycerophosphatase and protein-tyrosine phosphatase dephosphorylates PGP to form phosphatidylglycerol (PG). Last, cardiolipin synthase catalyzes the synthesis of cardiolipin by transferring a phosphatidyl group from a second CDP-diacylglycerol to PG. It requires a divalent metal cation cofactor.

Reactions among these elements
1. Dihydroxyacetone phosphate + NADH => Glycerol 3-phosphate + NAD; catalysed by Glycerol-3-phosphate dehydrogenase [NAD(+)], cytoplasmic (Gpd1)
2. Oleoyl-CoA + Glycerol 3-phosphate => Coenzyme A + LysoPA(18:1(9Z)/0:0); catalysed by Glycerol-3-phosphate acyltransferase (Gpam), glycerol-3-phosphate acyltransferase
3. LysoPA(18:1(9Z)/0:0) + Clupanodonoyl-CoA => PA(18:1(9Z)/22:5(7Z,10Z,13Z,16Z,19Z)) + Coenzyme A; catalysed by 1-Acyl-sn-glycerol-3-phosphate acyltransferase epsilon (Agpat5)
4. Cytidine triphosphate + PA(18:1(9Z)/22:5(7Z,10Z,13Z,16Z,19Z)) => Pyrophosphate + CDP-DG(18:1(9Z)/22:5(7Z,10Z,13Z,16Z,19Z)); catalysed by Phosphatidate cytidylyltransferase 2 (Cds2)
5. CDP-DG(18:1(9Z)/22:5(7Z,10Z,13Z,16Z,19Z)) + Glycerol 3-phosphate => PGP(18:1(9Z)/22:5(7Z,10Z,13Z,16Z,19Z)) + Cytidine monophosphate; catalysed by CDP-diacylglycerol--glycerol-3-phosphate 3-phosphatidyltransferase, mitochondrial (Pgs1)

Proteins
Glycerol-3-phosphate dehydrogenase [NAD(+)], cytoplasmic (Gpd1, P13707); Glycerol-3-phosphate dehydrogenase [NAD(+)], cytoplasmic (Gpd1, Q5DTS5); 1-Acyl-sn-glycerol-3-phosphate acyltransferase epsilon (Agpat5, Q9D1E8); 1-acyl-sn-glycerol-3-phosphate acyltransferase epsilon (Agpat5, Q8CGN6); Phosphatidate cytidylyltransferase 2 (Cds2, Q99L43); Phosphatidate cytidylyltransferase 2 (Cds2, Q6NSU1); CDP-diacylglycerol--glycerol-3-phosphate 3-phosphatidyltransferase, mitochondrial (Pgs1, Q8BHF7); CDP-diacylglycerol--glycerol-3-phosphate 3-phosphatidyltransferase, mitochondrial (Pgs1, Q8R4R7); Phosphatidylglycerophosphatase and protein-tyrosine phosphatase 1 (Ptpmt1, Q66GT5); Phosphatidylglycerophosphatase and protein-tyrosine phosphatase 1 (Ptpmt1, Q9D622); Glycerol-3-phosphate acyltransferase; Cardiolipin synthase

Genes in the diagram
Gpam, Crls1

Metabolites
CDP-DG(18:1(9Z)/22:5(7Z,10Z,13Z,16Z,19Z)); CDP-DG(22:6(4Z,7Z,10Z,13Z,16Z,19Z)/20:4(5Z,8Z,11Z,14Z)); Clupanodonoyl-CoA; Coenzyme A; Cytidine monophosphate; Cytidine triphosphate; Dihydroxyacetone phosphate; Glycerol 3-phosphate; Hydrogen Ion; LysoPA(18:1(9Z)/0:0); NAD; NADH; Oleoyl-CoA; PA(18:1(9Z)/22:5(7Z,10Z,13Z,16Z,19Z)); PG(16:0/16:0); PGP(18:1(9Z)/22:5(7Z,10Z,13Z,16Z,19Z)); Phosphate; Pyrophosphate; Water

References
PMID 3027100, PMID 3755721, PMID 3015943, PMID 1721057, PMID 16682971, PMID 16141072